Biosynthesis of various plant secondary metabolites - Heyndrickxia coagulans DSM 1 = ATCC 7050
KEGG pathway bcoa00999
Organism: Heyndrickxia coagulans DSM 1 = ATCC 7050 (Prokaryotes > Bacteria > Bacilli > Heyndrickxia)
Genes are placed on KEGG's reference pathway by orthology. The organism may not use every step.
Class: Metabolism > Biosynthesis of other secondary metabolites

## Reactions
L-Methionine => S-Adenosyl-L-methionine. Orthophosphate + Diphosphate + S-Adenosyl-L-methionine <=> ATP + L-Methionine + H2O (R00177, EC 2.5.1.6). Catalysed by S-adenosylmethionine synthetase: metK (BF29_1140).
3-Dehydroshikimate => 3,5-Dehydroshikimate. 3-Dehydroshikimate + NADP+ <=> 3,5-Dehydroshikimate + NADPH + H+ (R12885, EC 1.1.1.25). Catalysed by shikimate dehydrogenase: aroE (BF29_820).
